TCA cycle VIII (Chlamydia) in an organism or community that the file does not name
Subsystem of Coproplasma_avistercoris_corn_gapFilled_adapted (ParkinsonLab/Chicken_microbiome), a genome-scale metabolic model of an organism or community that the file does not name. It holds 7 reactions and 2 genes.

1. L-Aspartate:2-oxoglutarate aminotransferase, EC 2.6.1.1
   2-Oxoglutarate + L-Aspartate ⇌ L-Glutamate + Oxaloacetate  (cytosol)
   Genes: k141_278_295_1479 or k141_542_6344_5190
   KEGG R00355; MetaNetX MNXR96079

2. L-Phenylalanine:2-oxoglutarate aminotransferase, EC 2.6.1.1, 2.6.1.57, 2.6.1.27
   2-Oxoglutarate + L-Phenylalanine ⇌ L-Glutamate + Phenylpyruvate  (cytosol)
   Genes: k141_278_295_1479 or k141_542_6344_5190
   MetaNetX MNXR102631

3. L-Tyrosine:2-oxoglutarate aminotransferase, EC 2.6.1.1
   2-Oxoglutarate + L-Tyrosine ⇌ L-Glutamate + p-hydroxyphenylpyruvate  (cytosol)
   Genes: k141_278_295_1479 or k141_542_6344_5190
   KEGG R00734; MetaNetX MNXR105000

4. L-Cysteine:2-oxoglutarate aminotransferase, EC 2.6.1.1
   2-Oxoglutarate + L-Cysteine ⇌ L-Glutamate + Mercaptopyruvate  (cytosol)
   Genes: k141_278_295_1479 or k141_542_6344_5190
   KEGG R00895, R00896; MetaNetX MNXR96990

5. L-Cysteate:2-oxoglutarate aminotransferase, EC 2.6.1.1
   2-Oxoglutarate + L-Cysteate ⇌ L-Glutamate + 3-Sulfopyruvate  (cytosol)
   Genes: k141_278_295_1479 or k141_542_6344_5190
   KEGG R02433; MetaNetX MNXR95161

6. 3-Sulfino-L-alanine:2-oxoglutarate aminotransferase, EC 2.6.1.1
   2-Oxoglutarate + 3-Sulfinoalanine ⇌ L-Glutamate + 3-Sulfinopyruvate  (cytosol)
   Genes: k141_278_295_1479 or k141_542_6344_5190
   KEGG R02619; MetaNetX MNXR107620

7. L-erythro-4-Hydroxyglutamate:2-oxoglutarate aminotransferase, EC 2.6.1.1
   2-Oxoglutarate + (2S,4R)-2-amino-4-hydroxypentanedioate ⇌ L-Glutamate + (2R)-2-hydroxy-4-oxopentanedioate  (cytosol)
   Genes: k141_278_295_1479 or k141_542_6344_5190

Genes: k141_278_295_1479, k141_542_6344_5190